output_orthofinder_from_UTI89 (PaulineGHG/aucomana): fatty acid beta-oxidation I
Organism: an organism or community that the file does not name
7 reactions and 9 genes.

1. 2,3,4-saturated fatty acyl-CoA synthetase
   a 2,3,4-saturated fatty acid + coenzyme A + ATP -> a 2,3,4-saturated fatty acyl CoA + diphosphate + AMP  (cytosol)
   Genes: LF82_0615

2. putative acyl-CoA dehydrogenase
   a 2,3,4-saturated fatty acyl CoA + an oxidized electron-transfer flavoprotein + H+ -> a (2E)-2-enoyl-CoA + a reduced electron-transfer flavoprotein  (cytosol)
   Genes: (LF82_0616) or (LF82_0056)

3. multifunctional protein; 3-hydroxyacyl-CoA dehydrogenase
   a (3Z)-alk-3-enoyl-CoA <-> a (2E)-2-enoyl-CoA  (cytosol)
   Genes: LF82_0614

4. putative crotonase
   a (2E)-2-enoyl-CoA + H2O -> a 2,3,4-saturated (3S)-3-hydroxyacyl-CoA  (cytosol)
   Genes: (LF82_709) or (LF82_0614)

5. putative enzyme
   a 2,3,4-saturated (3S)-3-hydroxyacyl-CoA + NAD+ -> NADH + a 2,3,4-saturated 3-oxoacyl-CoA + H+  (cytosol)
   Genes: (LF82_0619) or (LF82_0614)

6. acetyl-CoA acetyltransferase
   coenzyme A + a 2,3,4-saturated 3-oxoacyl-CoA -> a 2,3,4-saturated fatty acyl CoA + acetyl-CoA  (cytosol)
   Genes: (LF82_0186) or (LF82_0613) or (LF82_0618)

7. multifunctional protein; 3-hydroxyacyl-CoA dehydrogenase
   a 2,3,4-saturated (3R)-3-hydroxyacyl-CoA <-> a 2,3,4-saturated (3S)-3-hydroxyacyl-CoA  (cytosol)
   Genes: LF82_0614

Genes: LF82_0616, LF82_0056, LF82_0615, LF82_0614, LF82_709, LF82_0186, LF82_0613, LF82_0618, LF82_0619